1496.4688.PATRIC.KEGGprot.bhi (csbl/cdifficile_diet_interactions): genome-scale metabolic model of an organism or community that the file does not name
File 1496.4688.PATRIC.KEGGprot.bhi.sbml in the GitHub repository csbl/cdifficile_diet_interactions.

The model has 1104 reactions, 1216 metabolites and 1195 genes. Metabolites by compartment: cytosol 1170, extracellular 46.
The model file names no subsystems; reactions are grouped by the subsystem or pathway that their identifiers have in BiGG, VMH, KEGG or MetaCyc, so a group may be only a fragment of its pathway.

Subsystems (reactions, genes):
- Reactions with no subsystem: 105, 180
- Purine metabolism: 72, 83
- Pyrimidine metabolism: 59, 54
- Exchange and demand reactions: 47, 0
- Porphyrin and chlorophyll metabolism: 39, 44
- Transport: 39, 0
- Glycolysis / Gluconeogenesis: 28, 65
- Cysteine and methionine metabolism: 26, 37
- Arginine and proline metabolism: 23, 47
- Fatty acid biosynthesis: 22, 15
- Glycine, serine and threonine metabolism: 20, 30
- Alanine, aspartate and glutamate metabolism: 20, 39
- Fructose and mannose metabolism: 18, 69
- Amino sugar and nucleotide sugar metabolism: 17, 26
- Starch and sucrose metabolism: 16, 34
- Ubiquinone and other terpenoid-quinone biosynthesis: 16, 28
- Nicotinate and nicotinamide metabolism: 16, 17
- Terpenoid backbone biosynthesis: 16, 14
- Pentose phosphate pathway: 16, 32
- Methane metabolism: 15, 30
- Phenylalanine, tyrosine and tryptophan biosynthesis: 15, 23
- Galactose metabolism: 14, 41
- Glycerophospholipid metabolism: 14, 21
- Histidine metabolism: 14, 21
- One carbon pool by folate: 14, 8
- Phenylalanine metabolism: 13, 33
- Pantothenate and CoA biosynthesis: 13, 13
- Valine, leucine and isoleucine biosynthesis: 13, 8
- Folate biosynthesis: 12, 18
- Lysine biosynthesis: 12, 35
- Biosynthesis of unsaturated fatty acids: 11, 5
- Vitamin B6 metabolism: 10, 5
- Tryptophan metabolism: 10, 11
- Riboflavin metabolism: 10, 16
- Glyoxylate and dicarboxylate metabolism: 9, 18
- Pyruvate metabolism: 9, 26
- Thiamine metabolism: 9, 16
- Selenocompound metabolism: 8, 25
- Pentose and glucuronate interconversions: 8, 16
- Propanoate metabolism: 8, 13
- Drug metabolism - other enzymes: 8, 13
- Fatty Acid Degradation: 8, 17
- Glutathione metabolism: 8, 8
- Peptidoglycan biosynthesis: 8, 10
- Butanoate metabolism: 7, 16
- Nitrogen metabolism: 7, 18
- Chlorocyclohexane and chlorobenzene degradation: 7, 4
- Toluene degradation: 7, 4
- Glycerolipid metabolism: 7, 14
- Chloroalkane and chloroalkene degradation: 7, 9
- Streptomycin biosynthesis: 6, 16
- Valine, leucine and isoleucine degradation: 6, 3
- Glucosinolate biosynthesis: 6, 1
- Cyanoamino acid metabolism: 5, 5
- Ascorbate and aldarate metabolism: 5, 14
- Tyrosine metabolism: 5, 7
- Citrate cycle (TCA cycle): 5, 5
- D-Arginine and D-ornithine metabolism: 4, 4
- Benzoate degradation: 4, 9
- Sulfur metabolism: 4, 5
- Aminobenzoate degradation: 4, 8
- Phenylpropanoid biosynthesis: 4, 4
- D-Glutamine and D-glutamate metabolism: 4, 5
- Lipopolysaccharide biosynthesis: 4, 4
- beta-Alanine metabolism: 4, 4
- Lysine degradation: 4, 4
- Monoterpenoid biosynthesis: 4, 1
- Styrene degradation: 3, 6
- Lipoic acid metabolism: 3, 4
- Fluorobenzoate degradation: 3, 3
- Sphingolipid metabolism: 3, 3
- D-Alanine metabolism: 3, 6
- fatty acid beta-oxidation II (peroxisome): 3, 6
- Limonene and pinene degradation: 3, 4
- Drug metabolism - cytochrome P450: 3, 2
- Biotin metabolism: 3, 4
- Synthesis and degradation of ketone bodies: 3, 2
- Taurine and hypotaurine metabolism: 3, 5
- Butirosin and neomycin biosynthesis: 2, 3
- molybdenum cofactor biosynthesis: 2, 9
- Inositol phosphate metabolism: 2, 3
- Caprolactam degradation: 2, 4
- Naphthalene degradation: 2, 5
- Fatty acid elongation: 2, 5
- Carbon fixation in photosynthetic organisms: 2, 9
- Carbon fixation pathways in prokaryotes: 2, 2
- Arachidonic acid metabolism: 2, 1
- dTDP-3-acetamido-alpha-D-fucose biosynthesis: 2, 2
- Phosphonate and phosphinate metabolism: 2, 2
- pyruvate fermentation to acetate and lactate I: 1, 5
- superpathway of cytosolic glycolysis (plants), pyruvate dehydrogenase and TCA cycle: 1, 2
- Biosynthesis of vancomycin group antibiotics: 1, 2
- cyanate degradation: 1, 2
- superpathway of (Kdo)2-lipid A biosynthesis: 1, 3
- Tropane, piperidine and pyridine alkaloid biosynthesis: 1, 2
- S-methyl-5'-thioadenosine degradation III: 1, 5
- N-Glycan biosynthesis: 1, 2
- Metabolism of xenobiotics by cytochrome P450: 1, 2
- Retinol metabolism: 1, 2
- Biosynthesis of ansamycins: 1, 6
- lactose degradation II: 1, 1
- C5-Branched dibasic acid metabolism: 1, 1
- Geraniol degradation: 1, 1
- trehalose degradation I (low osmolarity): 1, 5
- Steroid hormone biosynthesis: 1, 1
- vancomycin resistance I: 1, 1
- Biosynthesis of 12-, 14- and 16-membered macrolides: 1, 1
- citrate lyase activation: 1, 1
- Carotenoid biosynthesis: 1, 1
- Aminoacyl-tRNA biosynthesis: 1, 1
- glycerol degradation V: 1, 3
- nylon-6 oligomer degradation: 1, 1
- Biosynthesis of siderophore group nonribosomal peptides: 1, 1
- enterobacterial common antigen biosynthesis: 1, 1
- Steroid degradation: 1, 1
- Ether lipid metabolism: 1, 1
- acetyl-CoA fermentation to butanoate II: 1, 1
- Xylene degradation: 1, 1
- 4-aminophenol degradation: 1, 0
- L-histidine degradation I: 1, 0
- ATP biosynthesis: 1, 0
- L-lysine biosynthesis I: 1, 0
- iron reduction and absorption: 1, 0
- poly(ribitol phosphate) wall teichoic acid biosynthesis I (B. subtilis): 1, 0
- nitrate reduction I (denitrification): 1, 0
- L-methionine biosynthesis IV (archaea): 1, 0
- mevalonate pathway II (archaea): 1, 0
- oleoresin monoterpene volatiles biosynthesis: 1, 0
- nitrogen fixation I (ferredoxin): 1, 0
- 1,3-propanediol biosynthesis (engineered): 1, 0

Biomass reaction Biomass Reaction: 0.4 Protein biosynthesis + 0.15 RNA transcription + 0.05 DNA replication + 0.05 Lipid + 0.2 Cell Wall polymer + 0.2 Cofactor Pool + 20 H2O + 20 ATP => Biomass + 20 ADP + 20 Phosphate